ecModel_batch (SysBioChalmers/EnzymeConstrained_humanModels): Reactions with no subsystem (part 5 of 5)
Organism: Homo sapiens
1845 reactions and 1845 genes.

1482. draw_prot_Q9BRC7
   87.5843 prot_pool -> prot_Q9BRC7  (extracellular)
   Genes: PLCD4

1483. draw_prot_Q9BRR6
   54.0884 prot_pool -> prot_Q9BRR6  (extracellular)
   Genes: ADPGK

1484. draw_prot_Q9BRS2
   65.5823 prot_pool -> prot_Q9BRS2  (extracellular)
   Genes: RIOK1

1485. draw_prot_Q9BSD7
   20.7129 prot_pool -> prot_Q9BSD7  (extracellular)
   Genes: NTPCR

1486. draw_prot_Q9BT22
   52.5178 prot_pool -> prot_Q9BT22  (extracellular)
   Genes: ALG1

1487. draw_prot_Q9BT40
   51.09 prot_pool -> prot_Q9BT40  (extracellular)
   Genes: INPP5K

1488. draw_prot_Q9BT43
   25.3337 prot_pool -> prot_Q9BT43  (extracellular)
   Genes: POLR3GL

1489. draw_prot_Q9BTE0
   23.3612 prot_pool -> prot_Q9BTE0  (extracellular)
   Genes: NAT9

1490. draw_prot_Q9BTU6
   54.0219 prot_pool -> prot_Q9BTU6  (extracellular)
   Genes: PI4K2A

1491. draw_prot_Q9BTX1
   76.3042 prot_pool -> prot_Q9BTX1  (extracellular)
   Genes: NDC1

1492. draw_prot_Q9BTY2
   54.066 prot_pool -> prot_Q9BTY2  (extracellular)
   Genes: FUCA2

1493. draw_prot_Q9BTZ2
   29.5369 prot_pool -> prot_Q9BTZ2  (extracellular)
   Genes: DHRS4

1494. draw_prot_Q9BU02
   25.5657 prot_pool -> prot_Q9BU02  (extracellular)
   Genes: THTPA

1495. draw_prot_Q9BUB5
   51.342 prot_pool -> prot_Q9BUB5  (extracellular)
   Genes: MKNK1

1496. draw_prot_Q9BUI4
   60.6111 prot_pool -> prot_Q9BUI4  (extracellular)
   Genes: POLR3C

1497. draw_prot_Q9BUM1
   38.7343 prot_pool -> prot_Q9BUM1  (extracellular)
   Genes: G6PC3

1498. draw_prot_Q9BUP3
   27.0486 prot_pool -> prot_Q9BUP3  (extracellular)
   Genes: HTATIP2

1499. draw_prot_Q9BUT1
   26.7235 prot_pool -> prot_Q9BUT1  (extracellular)
   Genes: BDH2

1500. draw_prot_Q9BV10
   54.6543 prot_pool -> prot_Q9BV10  (extracellular)
   Genes: ALG12

1501. draw_prot_Q9BV20
   39.1495 prot_pool -> prot_Q9BV20  (extracellular)
   Genes: MRI1

1502. draw_prot_Q9BV23
   38.3304 prot_pool -> prot_Q9BV23  (extracellular)
   Genes: ABHD6

1503. draw_prot_Q9BV57
   21.4982 prot_pool -> prot_Q9BV57  (extracellular)
   Genes: ADI1

1504. draw_prot_Q9BV79
   40.4616 prot_pool -> prot_Q9BV79  (extracellular)
   Genes: MECR

1505. draw_prot_Q9BVG9
   56.2524 prot_pool -> prot_Q9BVG9  (extracellular)
   Genes: PTDSS2

1506. draw_prot_Q9BVJ7
   16.588 prot_pool -> prot_Q9BVJ7  (extracellular)
   Genes: DUSP23

1507. draw_prot_Q9BVK2
   60.0869 prot_pool -> prot_Q9BVK2  (extracellular)
   Genes: ALG8

1508. draw_prot_Q9BVL2
   60.8961 prot_pool -> prot_Q9BVL2  (extracellular)
   Genes: NUP58

1509. draw_prot_Q9BVM4
   17.3285 prot_pool -> prot_Q9BVM4  (extracellular)
   Genes: GGACT

1510. draw_prot_Q9BVS4
   63.2823 prot_pool -> prot_Q9BVS4  (extracellular)
   Genes: RIOK2

1511. draw_prot_Q9BW27
   75.0189 prot_pool -> prot_Q9BW27  (extracellular)
   Genes: NUP85

1512. draw_prot_Q9BW60
   32.6624 prot_pool -> prot_Q9BW60  (extracellular)
   Genes: ELOVL1

1513. draw_prot_Q9BW72
   11.5284 prot_pool -> prot_Q9BW72  (extracellular)
   Genes: HIGD2A

1514. draw_prot_Q9BW91
   39.1246 prot_pool -> prot_Q9BW91  (extracellular)
   Genes: NUDT9

1515. draw_prot_Q9BWD1
   41.3505 prot_pool -> prot_Q9BWD1  (extracellular)
   Genes: ACAT2

1516. draw_prot_Q9BWT3
   82.8019 prot_pool -> prot_Q9BWT3  (extracellular)
   Genes: PAPOLG

1517. draw_prot_Q9BWU1
   56.8018 prot_pool -> prot_Q9BWU1  (extracellular)
   Genes: CDK19

1518. draw_prot_Q9BX95
   49.1075 prot_pool -> prot_Q9BX95  (extracellular)
   Genes: SGPP1

1519. draw_prot_Q9BXA6
   30.3308 prot_pool -> prot_Q9BXA6  (extracellular)
   Genes: TSSK6

1520. draw_prot_Q9BXM7
   62.7688 prot_pool -> prot_Q9BXM7  (extracellular)
   Genes: PINK1

1521. draw_prot_Q9BY32
   21.4454 prot_pool -> prot_Q9BY32  (extracellular)
   Genes: ITPA

1522. draw_prot_Q9BY43
   25.098 prot_pool -> prot_Q9BY43  (extracellular)
   Genes: CHMP4A

1523. draw_prot_Q9BY49
   32.5439 prot_pool -> prot_Q9BY49  (extracellular)
   Genes: PECR

1524. draw_prot_Q9BY50
   21.5421 prot_pool -> prot_Q9BY50  (extracellular)
   Genes: SEC11C

1525. draw_prot_Q9BY64
   60.9056 prot_pool -> prot_Q9BY64  (extracellular)
   Genes: UGT2B28

1526. draw_prot_Q9BY76
   45.2138 prot_pool -> prot_Q9BY76  (extracellular)
   Genes: ANGPTL4

1527. draw_prot_Q9BY84
   73.1012 prot_pool -> prot_Q9BY84  (extracellular)
   Genes: DUSP16

1528. draw_prot_Q9BYC2
   56.1394 prot_pool -> prot_Q9BYC2  (extracellular)
   Genes: OXCT2

1529. draw_prot_Q9BYC5
   66.5151 prot_pool -> prot_Q9BYC5  (extracellular)
   Genes: FUT8

1530. draw_prot_Q9BYG0
   44.0523 prot_pool -> prot_Q9BYG0  (extracellular)
   Genes: B3GNT5

1531. draw_prot_Q9BYW2
   287.594 prot_pool -> prot_Q9BYW2  (extracellular)
   Genes: SETD2

1532. draw_prot_Q9BZ23
   62.6801 prot_pool -> prot_Q9BZ23  (extracellular)
   Genes: PANK2

1533. draw_prot_Q9BZ95
   161.611 prot_pool -> prot_Q9BZ95  (extracellular)
   Genes: NSD3

1534. draw_prot_Q9BZL6
   96.7496 prot_pool -> prot_Q9BZL6  (extracellular)
   Genes: PRKD2

1535. draw_prot_Q9BZM1
   21.067 prot_pool -> prot_Q9BZM1  (extracellular)
   Genes: PLA2G12A

1536. draw_prot_Q9BZX2
   29.2988 prot_pool -> prot_Q9BZX2  (extracellular)
   Genes: UCK2

1537. draw_prot_Q9C0B5
   77.5442 prot_pool -> prot_Q9C0B5  (extracellular)
   Genes: ZDHHC5

1538. draw_prot_Q9C0D9
   45.2283 prot_pool -> prot_Q9C0D9  (extracellular)
   Genes: SELENOI

1539. draw_prot_Q9C0I1
   86.1468 prot_pool -> prot_Q9C0I1  (extracellular)
   Genes: MTMR12

1540. draw_prot_Q9C0J1
   42.3103 prot_pool -> prot_Q9C0J1  (extracellular)
   Genes: B3GNT4

1541. draw_prot_Q9GZS1
   53.9617 prot_pool -> prot_Q9GZS1  (extracellular)
   Genes: POLR1E

1542. draw_prot_Q9GZT4
   36.5659 prot_pool -> prot_Q9GZT4  (extracellular)
   Genes: SRR

1543. draw_prot_Q9GZU7
   29.2031 prot_pool -> prot_Q9GZU7  (extracellular)
   Genes: CTDSP1

1544. draw_prot_Q9GZZ1
   19.3981 prot_pool -> prot_Q9GZZ1  (extracellular)
   Genes: NAA50

1545. draw_prot_Q9H008
   29.1651 prot_pool -> prot_Q9H008  (extracellular)
   Genes: LHPP

1546. draw_prot_Q9H0A0
   115.729 prot_pool -> prot_Q9H0A0  (extracellular)
   Genes: NAT10

1547. draw_prot_Q9H0C8
   42.9061 prot_pool -> prot_Q9H0C8  (extracellular)
   Genes: ILKAP

1548. draw_prot_Q9H0K1
   103.915 prot_pool -> prot_Q9H0K1  (extracellular)
   Genes: SIK2

1549. draw_prot_Q9H0N5
   14.3653 prot_pool -> prot_Q9H0N5  (extracellular)
   Genes: PCBD2

1550. draw_prot_Q9H0P0
   37.9477 prot_pool -> prot_Q9H0P0  (extracellular)
   Genes: NT5C3A

1551. draw_prot_Q9H1B5
   96.7665 prot_pool -> prot_Q9H1B5  (extracellular)
   Genes: XYLT2

1552. draw_prot_Q9H1D9
   35.6836 prot_pool -> prot_Q9H1D9  (extracellular)
   Genes: POLR3F

1553. draw_prot_Q9H237
   52.3171 prot_pool -> prot_Q9H237  (extracellular)
   Genes: PORCN

1554. draw_prot_Q9H2F3
   41.0158 prot_pool -> prot_Q9H2F3  (extracellular)
   Genes: HSD3B7

1555. draw_prot_Q9H2G2
   142.693 prot_pool -> prot_Q9H2G2  (extracellular)
   Genes: SLK

1556. draw_prot_Q9H2K8
   105.405 prot_pool -> prot_Q9H2K8  (extracellular)
   Genes: TAOK3

1557. draw_prot_Q9H2U2
   37.9198 prot_pool -> prot_Q9H2U2  (extracellular)
   Genes: PPA2

1558. draw_prot_Q9H2X6
   130.965 prot_pool -> prot_Q9H2X6  (extracellular)
   Genes: HIPK2

1559. draw_prot_Q9H3H5
   46.0895 prot_pool -> prot_Q9H3H5  (extracellular)
   Genes: DPAGT1

1560. draw_prot_Q9H3S4
   27.265 prot_pool -> prot_Q9H3S4  (extracellular)
   Genes: TPK1

1561. draw_prot_Q9H3S5
   49.4592 prot_pool -> prot_Q9H3S5  (extracellular)
   Genes: PIGM

1562. draw_prot_Q9H3S7
   178.973 prot_pool -> prot_Q9H3S7  (extracellular)
   Genes: PTPN23

1563. draw_prot_Q9H422
   133.742 prot_pool -> prot_Q9H422  (extracellular)
   Genes: HIPK3

1564. draw_prot_Q9H477
   34.1426 prot_pool -> prot_Q9H477  (extracellular)
   Genes: RBKS

1565. draw_prot_Q9H479
   35.1709 prot_pool -> prot_Q9H479  (extracellular)
   Genes: FN3K

1566. draw_prot_Q9H490
   50.0512 prot_pool -> prot_Q9H490  (extracellular)
   Genes: PIGU

1567. draw_prot_Q9H4A3
   250.792 prot_pool -> prot_Q9H4A3  (extracellular)
   Genes: WNK1

1568. draw_prot_Q9H4A4
   72.5951 prot_pool -> prot_Q9H4A4  (extracellular)
   Genes: RNPEP

1569. draw_prot_Q9H4B4
   71.6289 prot_pool -> prot_Q9H4B4  (extracellular)
   Genes: PLK3

1570. draw_prot_Q9H4F1
   34.2003 prot_pool -> prot_Q9H4F1  (extracellular)
   Genes: ST6GALNAC4

1571. draw_prot_Q9H4Y5
   28.2535 prot_pool -> prot_Q9H4Y5  (extracellular)
   Genes: GSTO2

1572. draw_prot_Q9H553
   47.0911 prot_pool -> prot_Q9H553  (extracellular)
   Genes: ALG2

1573. draw_prot_Q9H5I1
   46.6818 prot_pool -> prot_Q9H5I1  (extracellular)
   Genes: SUV39H2

1574. draw_prot_Q9H5J4
   31.3756 prot_pool -> prot_Q9H5J4  (extracellular)
   Genes: ELOVL6

1575. draw_prot_Q9H6E5
   93.8465 prot_pool -> prot_Q9H6E5  (extracellular)
   Genes: TUT1

1576. draw_prot_Q9H6R6
   47.6623 prot_pool -> prot_Q9H6R6  (extracellular)
   Genes: ZDHHC6

1577. draw_prot_Q9H6U8
   69.8628 prot_pool -> prot_Q9H6U8  (extracellular)
   Genes: ALG9

1578. draw_prot_Q9H773
   18.6807 prot_pool -> prot_Q9H773  (extracellular)
   Genes: DCTPP1

1579. draw_prot_Q9H792
   193.105 prot_pool -> prot_Q9H792  (extracellular)
   Genes: PEAK1

1580. draw_prot_Q9H7B4
   49.0968 prot_pool -> prot_Q9H7B4  (extracellular)
   Genes: SMYD3

1581. draw_prot_Q9H7X0
   27.4511 prot_pool -> prot_Q9H7X0  (extracellular)
   Genes: NAA60

1582. draw_prot_Q9H7Z7
   41.9428 prot_pool -> prot_Q9H7Z7  (extracellular)
   Genes: PTGES2

1583. draw_prot_Q9H845
   68.7596 prot_pool -> prot_Q9H845  (extracellular)
   Genes: ACAD9

1584. draw_prot_Q9H8P0
   36.521 prot_pool -> prot_Q9H8P0  (extracellular)
   Genes: SRD5A3

1585. draw_prot_Q9H8X2
   56.016 prot_pool -> prot_Q9H8X2  (extracellular)
   Genes: IPPK

1586. draw_prot_Q9H8X9
   45.9749 prot_pool -> prot_Q9H8X9  (extracellular)
   Genes: ZDHHC11

1587. draw_prot_Q9H903
   37.3152 prot_pool -> prot_Q9H903  (extracellular)
   Genes: MTHFD2L

1588. draw_prot_Q9H999
   41.0935 prot_pool -> prot_Q9H999  (extracellular)
   Genes: PANK3

1589. draw_prot_Q9H9B1
   141.465 prot_pool -> prot_Q9H9B1  (extracellular)
   Genes: EHMT1

1590. draw_prot_Q9H9Y6
   128.228 prot_pool -> prot_Q9H9Y6  (extracellular)
   Genes: POLR1B

1591. draw_prot_Q9HA47
   31.4344 prot_pool -> prot_Q9HA47  (extracellular)
   Genes: UCK1

1592. draw_prot_Q9HA64
   34.412 prot_pool -> prot_Q9HA64  (extracellular)
   Genes: FN3KRP

1593. draw_prot_Q9HAB8
   34.0049 prot_pool -> prot_Q9HAB8  (extracellular)
   Genes: PPCS

1594. draw_prot_Q9HAN9
   31.9321 prot_pool -> prot_Q9HAN9  (extracellular)
   Genes: NMNAT1

1595. draw_prot_Q9HAZ1
   57.4914 prot_pool -> prot_Q9HAZ1  (extracellular)
   Genes: CLK4

1596. draw_prot_Q9HBF5
   9.02346 prot_pool -> prot_Q9HBF5  (extracellular)
   Genes: ST20

1597. draw_prot_Q9HBG4
   96.3848 prot_pool -> prot_Q9HBG4  (extracellular)
   Genes: ATP6V0A4

1598. draw_prot_Q9HBH5
   36.8644 prot_pool -> prot_Q9HBH5  (extracellular)
   Genes: RDH14

1599. draw_prot_Q9HBH9
   51.8745 prot_pool -> prot_Q9HBH9  (extracellular)
   Genes: MKNK2

1600. draw_prot_Q9HBI6
   60.1453 prot_pool -> prot_Q9HBI6  (extracellular)
   Genes: CYP4F11

1601. draw_prot_Q9HBU6
   50.9678 prot_pool -> prot_Q9HBU6  (extracellular)
   Genes: ETNK1

1602. draw_prot_Q9HBY8
   47.6039 prot_pool -> prot_Q9HBY8  (extracellular)
   Genes: SGK2

1603. draw_prot_Q9HC38
   34.7931 prot_pool -> prot_Q9HC38  (extracellular)
   Genes: GLOD4

1604. draw_prot_Q9HCC0
   61.3327 prot_pool -> prot_Q9HCC0  (extracellular)
   Genes: MCCC2

1605. draw_prot_Q9HCG7
   104.648 prot_pool -> prot_Q9HCG7  (extracellular)
   Genes: GBA2

1606. draw_prot_Q9HCL2
   93.7939 prot_pool -> prot_Q9HCL2  (extracellular)
   Genes: GPAM

1607. draw_prot_Q9HCP0
   48.5108 prot_pool -> prot_Q9HCP0  (extracellular)
   Genes: CSNK1G1

1608. draw_prot_Q9HCU8
   12.4331 prot_pool -> prot_Q9HCU8  (extracellular)
   Genes: POLD4

1609. draw_prot_Q9HD43
   122.351 prot_pool -> prot_Q9HD43  (extracellular)
   Genes: PTPRH

1610. draw_prot_Q9NNW7
   56.5061 prot_pool -> prot_Q9NNW7  (extracellular)
   Genes: TXNRD2

1611. draw_prot_Q9NP73
   126.055 prot_pool -> prot_Q9NP73  (extracellular)
   Genes: ALG13

1612. draw_prot_Q9NP77
   22.5742 prot_pool -> prot_Q9NP77  (extracellular)
   Genes: SSU72

1613. draw_prot_Q9NP80
   88.476 prot_pool -> prot_Q9NP80  (extracellular)
   Genes: PNPLA8

1614. draw_prot_Q9NP87
   54.8152 prot_pool -> prot_Q9NP87  (extracellular)
   Genes: POLM

1615. draw_prot_Q9NPB1
   25.8616 prot_pool -> prot_Q9NPB1  (extracellular)
   Genes: NT5M

1616. draw_prot_Q9NPB8
   76.0341 prot_pool -> prot_Q9NPB8  (extracellular)
   Genes: GPCPD1

1617. draw_prot_Q9NPF2
   41.5545 prot_pool -> prot_Q9NPF2  (extracellular)
   Genes: CHST11

1618. draw_prot_Q9NPG8
   39.7864 prot_pool -> prot_Q9NPG8  (extracellular)
   Genes: ZDHHC4

1619. draw_prot_Q9NPH0
   48.854 prot_pool -> prot_Q9NPH0  (extracellular)
   Genes: ACP6

1620. draw_prot_Q9NPH2
   61.0673 prot_pool -> prot_Q9NPH2  (extracellular)
   Genes: ISYNA1

1621. draw_prot_Q9NPJ3
   14.9603 prot_pool -> prot_Q9NPJ3  (extracellular)
   Genes: ACOT13

1622. draw_prot_Q9NQ88
   30.0622 prot_pool -> prot_Q9NQ88  (extracellular)
   Genes: TIGAR

1623. draw_prot_Q9NQR1
   42.8895 prot_pool -> prot_Q9NQR1  (extracellular)
   Genes: KMT5A

1624. draw_prot_Q9NQR4
   30.6076 prot_pool -> prot_Q9NQR4  (extracellular)
   Genes: NIT2

1625. draw_prot_Q9NR19
   78.5788 prot_pool -> prot_Q9NR19  (extracellular)
   Genes: ACSS2

1626. draw_prot_Q9NR20
   59.6078 prot_pool -> prot_Q9NR20  (extracellular)
   Genes: DYRK4

1627. draw_prot_Q9NR33
   12.2087 prot_pool -> prot_Q9NR33  (extracellular)
   Genes: POLE4

1628. draw_prot_Q9NR45
   40.3071 prot_pool -> prot_Q9NR45  (extracellular)
   Genes: NANS

1629. draw_prot_Q9NR48
   332.788 prot_pool -> prot_Q9NR48  (extracellular)
   Genes: ASH1L

1630. draw_prot_Q9NR63
   57.5121 prot_pool -> prot_Q9NR63  (extracellular)
   Genes: CYP26B1

1631. draw_prot_Q9NR71
   85.515 prot_pool -> prot_Q9NR71  (extracellular)
   Genes: ASAH2

1632. draw_prot_Q9NRA0
   69.2171 prot_pool -> prot_Q9NRA0  (extracellular)
   Genes: SPHK2

1633. draw_prot_Q9NRB3
   48.4141 prot_pool -> prot_Q9NRB3  (extracellular)
   Genes: CHST12

1634. draw_prot_Q9NRC8
   44.8981 prot_pool -> prot_Q9NRC8  (extracellular)
   Genes: SIRT7

1635. draw_prot_Q9NRD9
   177.234 prot_pool -> prot_Q9NRD9  (extracellular)
   Genes: DUOX1

1636. draw_prot_Q9NRF9
   16.8593 prot_pool -> prot_Q9NRF9  (extracellular)
   Genes: POLE3

1637. draw_prot_Q9NRG9
   59.5738 prot_pool -> prot_Q9NRG9  (extracellular)
   Genes: AAAS

1638. draw_prot_Q9NRH2
   84.2756 prot_pool -> prot_Q9NRH2  (extracellular)
   Genes: SNRK

1639. draw_prot_Q9NRM7
   120.135 prot_pool -> prot_Q9NRM7  (extracellular)
   Genes: LATS2

1640. draw_prot_Q9NRN7
   35.7756 prot_pool -> prot_Q9NRN7  (extracellular)
   Genes: AASDHPPT

1641. draw_prot_Q9NRP7
   143.995 prot_pool -> prot_Q9NRP7  (extracellular)
   Genes: STK36

1642. draw_prot_Q9NRR6
   70.2051 prot_pool -> prot_Q9NRR6  (extracellular)
   Genes: INPP5E

1643. draw_prot_Q9NRW4
   20.9098 prot_pool -> prot_Q9NRW4  (extracellular)
   Genes: DUSP22

1644. draw_prot_Q9NRX4
   13.8324 prot_pool -> prot_Q9NRX4  (extracellular)
   Genes: PHPT1

1645. draw_prot_Q9NRZ5
   44.0208 prot_pool -> prot_Q9NRZ5  (extracellular)
   Genes: AGPAT4

1646. draw_prot_Q9NRZ7
   43.3804 prot_pool -> prot_Q9NRZ7  (extracellular)
   Genes: AGPAT3

1647. draw_prot_Q9NS00
   42.2023 prot_pool -> prot_Q9NS00  (extracellular)
   Genes: C1GALT1

1648. draw_prot_Q9NSD9
   66.1149 prot_pool -> prot_Q9NSD9  (extracellular)
   Genes: FARSB

1649. draw_prot_Q9NSU2
   38.9229 prot_pool -> prot_Q9NSU2  (extracellular)
   Genes: TREX1

1650. draw_prot_Q9NSY1
   129.17 prot_pool -> prot_Q9NSY1  (extracellular)
   Genes: BMP2K

1651. draw_prot_Q9NTG7
   43.5729 prot_pool -> prot_Q9NTG7  (extracellular)
   Genes: SIRT3

1652. draw_prot_Q9NTJ4
   115.834 prot_pool -> prot_Q9NTJ4  (extracellular)
   Genes: MAN2C1

1653. draw_prot_Q9NTJ5
   66.9662 prot_pool -> prot_Q9NTJ5  (extracellular)
   Genes: SACM1L

1654. draw_prot_Q9NUB1
   74.8561 prot_pool -> prot_Q9NUB1  (extracellular)
   Genes: ACSS1

1655. draw_prot_Q9NUD9
   55.7122 prot_pool -> prot_Q9NUD9  (extracellular)
   Genes: PIGV

1656. draw_prot_Q9NUE0
   42.0305 prot_pool -> prot_Q9NUE0  (extracellular)
   Genes: ZDHHC18

1657. draw_prot_Q9NUI1
   30.7774 prot_pool -> prot_Q9NUI1  (extracellular)
   Genes: DECR2

1658. draw_prot_Q9NUN7
   31.5511 prot_pool -> prot_Q9NUN7  (extracellular)
   Genes: ACER3

1659. draw_prot_Q9NUQ2
   42.0718 prot_pool -> prot_Q9NUQ2  (extracellular)
   Genes: AGPAT5

1660. draw_prot_Q9NUV7
   62.0488 prot_pool -> prot_Q9NUV7  (extracellular)
   Genes: SPTLC3

1661. draw_prot_Q9NV23
   29.9308 prot_pool -> prot_Q9NV23  (extracellular)
   Genes: OLAH

1662. draw_prot_Q9NVE7
   85.9901 prot_pool -> prot_Q9NVE7  (extracellular)
   Genes: PANK4

1663. draw_prot_Q9NVH6
   49.5169 prot_pool -> prot_Q9NVH6  (extracellular)
   Genes: TMLHE

1664. draw_prot_Q9NVS9
   29.9877 prot_pool -> prot_Q9NVS9  (extracellular)
   Genes: PNPO

1665. draw_prot_Q9NVU0
   79.8974 prot_pool -> prot_Q9NVU0  (extracellular)
   Genes: POLR3E

1666. draw_prot_Q9NVV4
   66.171 prot_pool -> prot_Q9NVV4  (extracellular)
   Genes: MTPAP

1667. draw_prot_Q9NW08
   127.784 prot_pool -> prot_Q9NW08  (extracellular)
   Genes: POLR3B

1668. draw_prot_Q9NWM0
   61.8186 prot_pool -> prot_Q9NWM0  (extracellular)
   Genes: SMOX

1669. draw_prot_Q9NWU1
   48.8424 prot_pool -> prot_Q9NWU1  (extracellular)
   Genes: OXSM

1670. draw_prot_Q9NWW6
   23.1932 prot_pool -> prot_Q9NWW6  (extracellular)
   Genes: NMRK1

1671. draw_prot_Q9NWZ3
   51.5292 prot_pool -> prot_Q9NWZ3  (extracellular)
   Genes: IRAK4

1672. draw_prot_Q9NWZ5
   61.1406 prot_pool -> prot_Q9NWZ5  (extracellular)
   Genes: UCKL1

1673. draw_prot_Q9NX14
   17.3165 prot_pool -> prot_Q9NX14  (extracellular)
   Genes: NDUFB11

1674. draw_prot_Q9NX62
   38.681 prot_pool -> prot_Q9NX62  (extracellular)
   Genes: BPNT2

1675. draw_prot_Q9NXA8
   33.8806 prot_pool -> prot_Q9NXA8  (extracellular)
   Genes: SIRT5

1676. draw_prot_Q9NXE4
   93.351 prot_pool -> prot_Q9NXE4  (extracellular)
   Genes: SMPD4

1677. draw_prot_Q9NXF8
   35.1398 prot_pool -> prot_Q9NXF8  (extracellular)
   Genes: ZDHHC7

1678. draw_prot_Q9NXR7
   43.5512 prot_pool -> prot_Q9NXR7  (extracellular)
   Genes: BABAM2

1679. draw_prot_Q9NY59
   71.0804 prot_pool -> prot_Q9NY59  (extracellular)
   Genes: SMPD3

1680. draw_prot_Q9NY97
   46.0215 prot_pool -> prot_Q9NY97  (extracellular)
   Genes: B3GNT2

1681. draw_prot_Q9NYA1
   42.5174 prot_pool -> prot_Q9NYA1  (extracellular)
   Genes: SPHK1

1682. draw_prot_Q9NYG2
   34.1701 prot_pool -> prot_Q9NYG2  (extracellular)
   Genes: ZDHHC3

1683. draw_prot_Q9NYL2
   91.1542 prot_pool -> prot_Q9NYL2  (extracellular)
   Genes: MAP3K20

1684. draw_prot_Q9NYP7
   35.293 prot_pool -> prot_Q9NYP7  (extracellular)
   Genes: ELOVL5

1685. draw_prot_Q9NYU1
   174.733 prot_pool -> prot_Q9NYU1  (extracellular)
   Genes: UGGT2

1686. draw_prot_Q9NYU2
   177.188 prot_pool -> prot_Q9NYU2  (extracellular)
   Genes: UGGT1

1687. draw_prot_Q9NYV4
   164.154 prot_pool -> prot_Q9NYV4  (extracellular)
   Genes: CDK12

1688. draw_prot_Q9NYW8
   82.9935 prot_pool -> prot_Q9NYW8  (extracellular)
   Genes: RBAK

1689. draw_prot_Q9NYY3
   78.2359 prot_pool -> prot_Q9NYY3  (extracellular)
   Genes: PLK2

1690. draw_prot_Q9NZ01
   36.034 prot_pool -> prot_Q9NZ01  (extracellular)
   Genes: TECR

1691. draw_prot_Q9NZC7
   46.6763 prot_pool -> prot_Q9NZC7  (extracellular)
   Genes: WWOX

1692. draw_prot_Q9NZJ5
   125.215 prot_pool -> prot_Q9NZJ5  (extracellular)
   Genes: EIF2AK3

1693. draw_prot_Q9NZJ6
   41.0536 prot_pool -> prot_Q9NZJ6  (extracellular)
   Genes: COQ3

1694. draw_prot_Q9NZJ9
   20.3058 prot_pool -> prot_Q9NZJ9  (extracellular)
   Genes: NUDT4

1695. draw_prot_Q9NZK5
   58.9331 prot_pool -> prot_Q9NZK5  (extracellular)
   Genes: ADA2

1696. draw_prot_Q9NZL6
   86.7006 prot_pool -> prot_Q9NZL6  (extracellular)
   Genes: RGL1

1697. draw_prot_Q9NZL9
   37.5515 prot_pool -> prot_Q9NZL9  (extracellular)
   Genes: MAT2B

1698. draw_prot_Q9P035
   43.159 prot_pool -> prot_Q9P035  (extracellular)
   Genes: HACD3

1699. draw_prot_Q9P0J0
   16.6982 prot_pool -> prot_Q9P0J0  (extracellular)
   Genes: NDUFA13

1700. draw_prot_Q9P0J1
   61.0535 prot_pool -> prot_Q9P0J1  (extracellular)
   Genes: PDP1

1701. draw_prot_Q9P0L0
   27.893 prot_pool -> prot_Q9P0L0  (extracellular)
   Genes: VAPA

1702. draw_prot_Q9P1U0
   13.9036 prot_pool -> prot_Q9P1U0  (extracellular)
   Genes: POLR1H

1703. draw_prot_Q9P1W9
   34.1902 prot_pool -> prot_Q9P1W9  (extracellular)
   Genes: PIM2

1704. draw_prot_Q9P1Z3
   86.0315 prot_pool -> prot_Q9P1Z3  (extracellular)
   Genes: HCN3

1705. draw_prot_Q9P212
   258.712 prot_pool -> prot_Q9P212  (extracellular)
   Genes: PLCE1

1706. draw_prot_Q9P289
   46.5283 prot_pool -> prot_Q9P289  (extracellular)
   Genes: STK26

1707. draw_prot_Q9P2E5
   85.9477 prot_pool -> prot_Q9P2E5  (extracellular)
   Genes: CHPF2

1708. draw_prot_Q9P2J5
   134.465 prot_pool -> prot_Q9P2J5  (extracellular)
   Genes: LARS1

1709. draw_prot_Q9P2J9
   59.9776 prot_pool -> prot_Q9P2J9  (extracellular)
   Genes: PDP2

1710. draw_prot_Q9P2K8
   186.909 prot_pool -> prot_Q9P2K8  (extracellular)
   Genes: EIF2AK4

1711. draw_prot_Q9P2R7
   50.3168 prot_pool -> prot_Q9P2R7  (extracellular)
   Genes: SUCLA2

1712. draw_prot_Q9P2T1
   37.874 prot_pool -> prot_Q9P2T1  (extracellular)
   Genes: GMPR2

1713. draw_prot_Q9P2X0
   10.0936 prot_pool -> prot_Q9P2X0  (extracellular)
   Genes: DPM3

1714. draw_prot_Q9UBE8
   58.2826 prot_pool -> prot_Q9UBE8  (extracellular)
   Genes: NLK

1715. draw_prot_Q9UBF8
   91.3782 prot_pool -> prot_Q9UBF8  (extracellular)
   Genes: PI4KB

1716. draw_prot_Q9UBK5
   9.48914 prot_pool -> prot_Q9UBK5  (extracellular)
   Genes: HCST

1717. draw_prot_Q9UBL6
   70.2933 prot_pool -> prot_Q9UBL6  (extracellular)
   Genes: CPNE7

1718. draw_prot_Q9UBM1
   22.1337 prot_pool -> prot_Q9UBM1  (extracellular)
   Genes: PEMT

1719. draw_prot_Q9UBM7
   54.4888 prot_pool -> prot_Q9UBM7  (extracellular)
   Genes: DHCR7

1720. draw_prot_Q9UBQ0
   20.5055 prot_pool -> prot_Q9UBQ0  (extracellular)
   Genes: VPS29

1721. draw_prot_Q9UBQ6
   37.4654 prot_pool -> prot_Q9UBQ6  (extracellular)
   Genes: EXTL2

1722. draw_prot_Q9UBQ7
   35.668 prot_pool -> prot_Q9UBQ7  (extracellular)
   Genes: GRHPR

1723. draw_prot_Q9UBR2
   33.8676 prot_pool -> prot_Q9UBR2  (extracellular)
   Genes: CTSZ

1724. draw_prot_Q9UBS0
   53.4548 prot_pool -> prot_Q9UBS0  (extracellular)
   Genes: RPS6KB2

1725. draw_prot_Q9UBT6
   98.8076 prot_pool -> prot_Q9UBT6  (extracellular)
   Genes: POLK

1726. draw_prot_Q9UBV7
   37.4055 prot_pool -> prot_Q9UBV7  (extracellular)
   Genes: B4GALT7

1727. draw_prot_Q9UDR5
   102.131 prot_pool -> prot_Q9UDR5  (extracellular)
   Genes: AASS

1728. draw_prot_Q9UDW1
   7.30838 prot_pool -> prot_Q9UDW1  (extracellular)
   Genes: UQCR10

1729. draw_prot_Q9UEE5
   46.5577 prot_pool -> prot_Q9UEE5  (extracellular)
   Genes: STK17A

1730. draw_prot_Q9UEW8
   59.4736 prot_pool -> prot_Q9UEW8  (extracellular)
   Genes: STK39

1731. draw_prot_Q9UF12
   58.8704 prot_pool -> prot_Q9UF12  (extracellular)
   Genes: PRODH2

1732. draw_prot_Q9UG56
   46.6712 prot_pool -> prot_Q9UG56  (extracellular)
   Genes: PISD

1733. draw_prot_Q9UGP5
   63.4819 prot_pool -> prot_Q9UGP5  (extracellular)
   Genes: POLL

1734. draw_prot_Q9UHD2
   83.6411 prot_pool -> prot_Q9UHD2  (extracellular)
   Genes: TBK1

1735. draw_prot_Q9UHH9
   49.1853 prot_pool -> prot_Q9UHH9  (extracellular)
   Genes: IP6K2

1736. draw_prot_Q9UHK6
   42.3864 prot_pool -> prot_Q9UHK6  (extracellular)
   Genes: AMACR

1737. draw_prot_Q9UHN1
   54.9105 prot_pool -> prot_Q9UHN1  (extracellular)
   Genes: POLG2

1738. draw_prot_Q9UHQ9
   34.0946 prot_pool -> prot_Q9UHQ9  (extracellular)
   Genes: CYB5R1

1739. draw_prot_Q9UHY7
   28.9323 prot_pool -> prot_Q9UHY7  (extracellular)
   Genes: ENOPH1

1740. draw_prot_Q9UI09
   17.1142 prot_pool -> prot_Q9UI09  (extracellular)
   Genes: NDUFA12

1741. draw_prot_Q9UI12
   55.8825 prot_pool -> prot_Q9UI12  (extracellular)
   Genes: ATP6V1H

1742. draw_prot_Q9UI17
   96.8097 prot_pool -> prot_Q9UI17  (extracellular)
   Genes: DMGDH

1743. draw_prot_Q9UIJ5
   42.0212 prot_pool -> prot_Q9UIJ5  (extracellular)
   Genes: ZDHHC2

1744. draw_prot_Q9UIJ7
   25.5652 prot_pool -> prot_Q9UIJ7  (extracellular)
   Genes: AK3

1745. draw_prot_Q9UJ14
   70.4665 prot_pool -> prot_Q9UJ14  (extracellular)
   Genes: GGT7

1746. draw_prot_Q9UJ70
   37.3754 prot_pool -> prot_Q9UJ70  (extracellular)
   Genes: NAGK

1747. draw_prot_Q9UJ83
   63.728 prot_pool -> prot_Q9UJ83  (extracellular)
   Genes: HACL1

1748. draw_prot_Q9UJA2
   32.5931 prot_pool -> prot_Q9UJA2  (extracellular)
   Genes: CRLS1

1749. draw_prot_Q9UKE5
   154.942 prot_pool -> prot_Q9UKE5  (extracellular)
   Genes: TNIK

1750. draw_prot_Q9UKG9
   70.1777 prot_pool -> prot_Q9UKG9  (extracellular)
   Genes: CROT

1751. draw_prot_Q9UKI8
   86.6989 prot_pool -> prot_Q9UKI8  (extracellular)
   Genes: TLK1

1752. draw_prot_Q9UKK9
   24.3273 prot_pool -> prot_Q9UKK9  (extracellular)
   Genes: NUDT5

1753. draw_prot_Q9UKM7
   79.5791 prot_pool -> prot_Q9UKM7  (extracellular)
   Genes: MAN1B1

1754. draw_prot_Q9UKU7
   45.0694 prot_pool -> prot_Q9UKU7  (extracellular)
   Genes: ACAD8

1755. draw_prot_Q9UKX7
   50.1435 prot_pool -> prot_Q9UKX7  (extracellular)
   Genes: NUP50

1756. draw_prot_Q9UL01
   109.772 prot_pool -> prot_Q9UL01  (extracellular)
   Genes: DSE

1757. draw_prot_Q9UL54
   138.251 prot_pool -> prot_Q9UL54  (extracellular)
   Genes: TAOK2

1758. draw_prot_Q9ULC5
   75.99 prot_pool -> prot_Q9ULC5  (extracellular)
   Genes: ACSL5

1759. draw_prot_Q9ULC8
   81.4424 prot_pool -> prot_Q9ULC8  (extracellular)
   Genes: ZDHHC8

1760. draw_prot_Q9ULV0
   213.67 prot_pool -> prot_Q9ULV0  (extracellular)
   Genes: MYO5B

1761. draw_prot_Q9UM73
   176.441 prot_pool -> prot_Q9UM73  (extracellular)
   Genes: ALK

1762. draw_prot_Q9UMN6
   293.514 prot_pool -> prot_Q9UMN6  (extracellular)
   Genes: KMT2B

1763. draw_prot_Q9UMR2
   53.9263 prot_pool -> prot_Q9UMR2  (extracellular)
   Genes: DDX19B

1764. draw_prot_Q9UNA4
   83.0052 prot_pool -> prot_Q9UNA4  (extracellular)
   Genes: POLI

1765. draw_prot_Q9UNH5
   66.5733 prot_pool -> prot_Q9UNH5  (extracellular)
   Genes: CDC14A

1766. draw_prot_Q9UNI6
   37.6871 prot_pool -> prot_Q9UNI6  (extracellular)
   Genes: DUSP12

1767. draw_prot_Q9UNP4
   47.9893 prot_pool -> prot_Q9UNP4  (extracellular)
   Genes: ST3GAL5

1768. draw_prot_Q9UNU6
   58.0679 prot_pool -> prot_Q9UNU6  (extracellular)
   Genes: CYP8B1

1769. draw_prot_Q9UNW1
   55.0508 prot_pool -> prot_Q9UNW1  (extracellular)
   Genes: MINPP1

1770. draw_prot_Q9UP65
   60.9381 prot_pool -> prot_Q9UP65  (extracellular)
   Genes: PLA2G4C

1771. draw_prot_Q9UPQ8
   59.2673 prot_pool -> prot_Q9UPQ8  (extracellular)
   Genes: DOLK

1772. draw_prot_Q9UPQ9
   194.001 prot_pool -> prot_Q9UPQ9  (extracellular)
   Genes: TNRC6B

1773. draw_prot_Q9UPR0
   125.864 prot_pool -> prot_Q9UPR0  (extracellular)
   Genes: PLCL2

1774. draw_prot_Q9UPS6
   212.802 prot_pool -> prot_Q9UPS6  (extracellular)
   Genes: SETD1B

1775. draw_prot_Q9UPZ9
   71.4263 prot_pool -> prot_Q9UPZ9  (extracellular)
   Genes: CILK1

1776. draw_prot_Q9UQ07
   48.0135 prot_pool -> prot_Q9UQ07  (extracellular)
   Genes: MOK

1777. draw_prot_Q9UQ16
   97.7454 prot_pool -> prot_Q9UQ16  (extracellular)
   Genes: DNM3

1778. draw_prot_Q9UQ49
   48.2516 prot_pool -> prot_Q9UQ49  (extracellular)
   Genes: NEU3

1779. draw_prot_Q9UQ53
   63.1979 prot_pool -> prot_Q9UQ53  (extracellular)
   Genes: MGAT4B

1780. draw_prot_Q9UQ88
   91.3606 prot_pool -> prot_Q9UQ88  (extracellular)
   Genes: CDK11A

1781. draw_prot_Q9Y216
   75.832 prot_pool -> prot_Q9Y216  (extracellular)
   Genes: MTMR7

1782. draw_prot_Q9Y217
   71.9672 prot_pool -> prot_Q9Y217  (extracellular)
   Genes: MTMR6

1783. draw_prot_Q9Y223
   79.2741 prot_pool -> prot_Q9Y223  (extracellular)
   Genes: GNE

1784. draw_prot_Q9Y227
   70.2547 prot_pool -> prot_Q9Y227  (extracellular)
   Genes: ENTPD4

1785. draw_prot_Q9Y234
   42.4787 prot_pool -> prot_Q9Y234  (extracellular)
   Genes: LIPT1

1786. draw_prot_Q9Y243
   55.7739 prot_pool -> prot_Q9Y243  (extracellular)
   Genes: AKT3

1787. draw_prot_Q9Y253
   78.4128 prot_pool -> prot_Q9Y253  (extracellular)
   Genes: POLH

1788. draw_prot_Q9Y259
   45.271 prot_pool -> prot_Q9Y259  (extracellular)
   Genes: CHKB

1789. draw_prot_Q9Y274
   38.2132 prot_pool -> prot_Q9Y274  (extracellular)
   Genes: ST3GAL6

1790. draw_prot_Q9Y285
   57.5631 prot_pool -> prot_Q9Y285  (extracellular)
   Genes: FARSA

1791. draw_prot_Q9Y2A9
   42.5339 prot_pool -> prot_Q9Y2A9  (extracellular)
   Genes: B3GNT3

1792. draw_prot_Q9Y2B2
   28.5311 prot_pool -> prot_Q9Y2B2  (extracellular)
   Genes: PIGL

1793. draw_prot_Q9Y2C2
   47.6725 prot_pool -> prot_Q9Y2C2  (extracellular)
   Genes: UST

1794. draw_prot_Q9Y2C3
   36.1888 prot_pool -> prot_Q9Y2C3  (extracellular)
   Genes: B3GALT5

1795. draw_prot_Q9Y2D0
   36.4334 prot_pool -> prot_Q9Y2D0  (extracellular)
   Genes: CA5B

1796. draw_prot_Q9Y2E5
   113.978 prot_pool -> prot_Q9Y2E5  (extracellular)
   Genes: MAN2B2

1797. draw_prot_Q9Y2H1
   54.0022 prot_pool -> prot_Q9Y2H1  (extracellular)
   Genes: STK38L

1798. draw_prot_Q9Y2H2
   128.406 prot_pool -> prot_Q9Y2H2  (extracellular)
   Genes: INPP5F

1799. draw_prot_Q9Y2H9
   170.676 prot_pool -> prot_Q9Y2H9  (extracellular)
   Genes: MAST1

1800. draw_prot_Q9Y2I7
   237.134 prot_pool -> prot_Q9Y2I7  (extracellular)
   Genes: PIKFYVE

1801. draw_prot_Q9Y2K2
   139.979 prot_pool -> prot_Q9Y2K2  (extracellular)
   Genes: SIK3

1802. draw_prot_Q9Y2P5
   75.3846 prot_pool -> prot_Q9Y2P5  (extracellular)
   Genes: SLC27A5

1803. draw_prot_Q9Y2Q0
   131.368 prot_pool -> prot_Q9Y2Q0  (extracellular)
   Genes: ATP8A1

1804. draw_prot_Q9Y2Q3
   25.4967 prot_pool -> prot_Q9Y2Q3  (extracellular)
   Genes: GSTK1

1805. draw_prot_Q9Y2R2
   91.7039 prot_pool -> prot_Q9Y2R2  (extracellular)
   Genes: PTPN22

1806. draw_prot_Q9Y2S2
   35.419 prot_pool -> prot_Q9Y2S2  (extracellular)
   Genes: CRYL1

1807. draw_prot_Q9Y2T4
   51.5145 prot_pool -> prot_Q9Y2T4  (extracellular)
   Genes: PPP2R2C

1808. draw_prot_Q9Y2U5
   69.7404 prot_pool -> prot_Q9Y2U5  (extracellular)
   Genes: MAP3K2

1809. draw_prot_Q9Y2Y1
   12.3359 prot_pool -> prot_Q9Y2Y1  (extracellular)
   Genes: POLR3K

1810. draw_prot_Q9Y2Z9
   50.8696 prot_pool -> prot_Q9Y2Z9  (extracellular)
   Genes: COQ6

1811. draw_prot_Q9Y303
   43.7476 prot_pool -> prot_Q9Y303  (extracellular)
   Genes: AMDHD2

1812. draw_prot_Q9Y305
   49.9013 prot_pool -> prot_Q9Y305  (extracellular)
   Genes: ACOT9

1813. draw_prot_Q9Y315
   35.2304 prot_pool -> prot_Q9Y315  (extracellular)
   Genes: DERA

1814. draw_prot_Q9Y371
   40.7959 prot_pool -> prot_Q9Y371  (extracellular)
   Genes: SH3GLB1

1815. draw_prot_Q9Y397
   40.9152 prot_pool -> prot_Q9Y397  (extracellular)
   Genes: ZDHHC9

1816. draw_prot_Q9Y3D8
   20.0612 prot_pool -> prot_Q9Y3D8  (extracellular)
   Genes: AK6

1817. draw_prot_Q9Y3L3
   75.713 prot_pool -> prot_Q9Y3L3  (extracellular)
   Genes: SH3BP1

1818. draw_prot_Q9Y463
   69.1976 prot_pool -> prot_Q9Y463  (extracellular)
   Genes: DYRK1B

1819. draw_prot_Q9Y487
   98.0812 prot_pool -> prot_Q9Y487  (extracellular)
   Genes: ATP6V0A2

1820. draw_prot_Q9Y4C5
   57.8569 prot_pool -> prot_Q9Y4C5  (extracellular)
   Genes: CHST2

1821. draw_prot_Q9Y4K4
   95.039 prot_pool -> prot_Q9Y4K4  (extracellular)
   Genes: MAP4K5

1822. draw_prot_Q9Y530
   17.0245 prot_pool -> prot_Q9Y530  (extracellular)
   Genes: OARD1

1823. draw_prot_Q9Y535
   22.9176 prot_pool -> prot_Q9Y535  (extracellular)
   Genes: POLR3H

1824. draw_prot_Q9Y5B0
   104.399 prot_pool -> prot_Q9Y5B0  (extracellular)
   Genes: CTDP1

1825. draw_prot_Q9Y5B8
   42.4913 prot_pool -> prot_Q9Y5B8  (extracellular)
   Genes: NME7

1826. draw_prot_Q9Y5K8
   28.2625 prot_pool -> prot_Q9Y5K8  (extracellular)
   Genes: ATP6V1D

1827. draw_prot_Q9Y5L3
   53.6651 prot_pool -> prot_Q9Y5L3  (extracellular)
   Genes: ENTPD2

1828. draw_prot_Q9Y5P4
   70.8341 prot_pool -> prot_Q9Y5P4  (extracellular)
   Genes: CERT1

1829. draw_prot_Q9Y5P6
   39.8341 prot_pool -> prot_Q9Y5P6  (extracellular)
   Genes: GMPPB

1830. draw_prot_Q9Y5P8
   65.0602 prot_pool -> prot_Q9Y5P8  (extracellular)
   Genes: ENSG00000167393

1831. draw_prot_Q9Y5Q0
   51.1446 prot_pool -> prot_Q9Y5Q0  (extracellular)
   Genes: FADS3

1832. draw_prot_Q9Y5S2
   194.314 prot_pool -> prot_Q9Y5S2  (extracellular)
   Genes: CDC42BPB

1833. draw_prot_Q9Y600
   55.0228 prot_pool -> prot_Q9Y600  (extracellular)
   Genes: CSAD

1834. draw_prot_Q9Y617
   40.4223 prot_pool -> prot_Q9Y617  (extracellular)
   Genes: PSAT1

1835. draw_prot_Q9Y672
   58.1801 prot_pool -> prot_Q9Y672  (extracellular)
   Genes: ALG6

1836. draw_prot_Q9Y673
   36.9458 prot_pool -> prot_Q9Y673  (extracellular)
   Genes: ALG5

1837. draw_prot_Q9Y6A9
   11.8047 prot_pool -> prot_Q9Y6A9  (extracellular)
   Genes: SPCS1

1838. draw_prot_Q9Y6E0
   49.3075 prot_pool -> prot_Q9Y6E0  (extracellular)
   Genes: STK24

1839. draw_prot_Q9Y6J8
   35.8179 prot_pool -> prot_Q9Y6J8  (extracellular)
   Genes: STYXL1

1840. draw_prot_Q9Y6K0
   46.5531 prot_pool -> prot_Q9Y6K0  (extracellular)
   Genes: CEPT1

1841. draw_prot_Q9Y6M4
   51.388 prot_pool -> prot_Q9Y6M4  (extracellular)
   Genes: CSNK1G3

1842. draw_prot_Q9Y6M9
   21.8307 prot_pool -> prot_Q9Y6M9  (extracellular)
   Genes: NDUFB9

1843. draw_prot_Q9Y6R4
   181.683 prot_pool -> prot_Q9Y6R4  (extracellular)
   Genes: MAP3K4

1844. draw_prot_Q9Y6T7
   90.5944 prot_pool -> prot_Q9Y6T7  (extracellular)
   Genes: DGKB

1845. draw_prot_Q9Y6W6
   52.6417 prot_pool -> prot_Q9Y6W6  (extracellular)
   Genes: DUSP10